1307444.5 (emmamglass/PATHGENN): Alanine, aspartate and glutamate metabolism
Organism: Fusobacterium hwasookii ChDC F300
14 reactions and 15 genes.
The model file names no subsystems; reactions are grouped by the subsystem or pathway that their identifiers have in BiGG, VMH, KEGG or MetaCyc, so a group may be only a fragment of its pathway.
The model names genes by KEGG entries, such as fpei:C4N17_06825. These are probably homologs, not this organism's own genes.

reaction | equation | compartment | EC | gene rule | PMID
rxn24177_c: 2-Oxosuccinamate amidohydrolase | 2-Oxosuccinamate + H2O <-> NH3 + Oxaloacetate | cytosol | 3.5.1.-, 3.5.1.3 | fpei:C4N17_06825 | -
rxn30355_c: 2-oxoglutarate-glutamate aminotransferase | 2-Oxoglutarate + L-Aspartate <-> L-Glutamate + Oxaloacetate | cytosol | 2.6.1.1 | fhw:RN87_08730 | -
rxn19836_c: Glutamate-Ammonia Ligase | ATP + NH3 + L-Glutamate -> ADP + Phosphate + L-Glutamine + H+ | cytosol | 6.3.1.2 | fhw:RN87_09715 | -
rxn30680_c: GLUN | H2O + L-Glutamine -> NH3 + L-Glutamate | cytosol | 3.5.1.2, 3.5.1.38, 6.3.5.4 | fpei:C4N17_05590 or fhw:RN87_04710 or fhw:RN87_05155 | -
rxn19827_c: L-Glutamate:NAD+ oxidoreductase (deaminating) | H2O + NAD + L-Glutamate <-> NADH + NH3 + 2-Oxoglutarate + H+ | cytosol | 1.4.1.2, 1.4.1.3, 1.4.1.4 | fhw:RN87_05460 | -
rxn27889_c: GOGAT | NADP + 2 L-Glutamate <-> NADPH + 2-Oxoglutarate + L-Glutamine + H+ | cytosol | 1.4.1.13 | fgo:C4N16_06300 | -
rxn27887_c: Glutamate Dehydrogenase 2 | H2O + NADP + L-Glutamate <-> NADPH + NH3 + 2-Oxoglutarate + H+ | cytosol | 1.4.1.3, 1.4.1.4 | fgo:C4N16_06300 | -
rxn31885_c: 2-Oxoglutaramate amidohydrolase | 2-Oxoglutaramate + H2O <-> NH3 + 2-Oxoglutarate | cytosol | 3.5.1.-, 3.5.1.111, 3.5.1.3 | fpei:C4N17_06825 | -
rxn38029_c: ALT | 2-Oxoglutarate + L-Alanine <-> Pyruvate + L-Glutamate | cytosol | 2.6.1.2 | bpsc:BBPC_0939 | -
rxn32371_c: Glucosamine--Fructose-6-Phosphate Aminotransferase (Isomerizing) | L-Glutamine + D-fructose-6-phosphate <-> L-Glutamate + D-Glucosamine phosphate | cytosol | 2.6.1.16 | fhw:RN87_05295 | -
rxn32053_c: L-ASPARTATE-OXIDASE-RXN | H2O + O2 + L-Aspartate -> Oxaloacetate + NH3 + H2O2 | cytosol | 1.4.3.16, 1.4.3.2 | fhw:RN87_02200 | -
rxn00340_c: L-Aspartate:ammonia ligase (AMP-forming) | ATP + NH3 + L-Aspartate -> L-Asparagine + PPi + AMP + 2 H+ | cytosol | 6.3.1.1, 6.3.5.4 | fhw:RN87_07145 | -
rxn30618_c: ASNN | H2O + L-Asparagine -> NH3 + L-Aspartate | cytosol | 3.5.1.1, 3.5.1.38 | frc:KX01_641 or fpei:C4N17_04185 | -
rxn00348_c: Aspartate Racemase | L-Aspartate <-> D-Aspartate | cytosol | 5.1.1.13 | fhw:RN87_10800 | -

Genes: fhw:RN87_02200, fpei:C4N17_05590, fhw:RN87_04710, fhw:RN87_05155, fhw:RN87_07145, fhw:RN87_09715, fhw:RN87_05460, fgo:C4N16_06300, fpei:C4N17_06825, frc:KX01_641, fpei:C4N17_04185, fhw:RN87_08730, fhw:RN87_10800, fhw:RN87_05295, bpsc:BBPC_0939